halo_keggmodel_1 (Halo-GEM): Benzoate degradation
Organism: an organism that the file does not name
33 reactions and 56 genes.

reaction | equation | compartment | EC | gene rule | PMID
R00008: 4-hydroxy-4-methyl-2-oxoglutarate pyruvate-lyase (pyruvate-forming) | Parapyruvate ⇌ 2 Pyruvate | system | 4.1.3.17 | g3687 | -
R00350: 4-carboxy-4-hydroxy-2-oxoadipate oxaloacetate-lyase (pyruvate-forming) | 4-Carboxy-4-hydroxy-2-oxoadipate ⇌ Pyruvate + Oxaloacetate | system | 4.1.3.17 | g3687 | -
R00750: 4-hydroxy-2-oxopentanoate pyruvate-lyase (acetaldehyde-forming) | Pyruvate + Acetaldehyde ⇌ 4-Hydroxy-2-oxopentanoate | system | 4.1.3.39 | g2372 | -
R02601: 4-hydroxy-2-oxopentanoate hydro-lyase (2-oxopent-4-enoate-forming) | H2O + 2-Hydroxy-2,4-pentadienoate ⇌ 4-Hydroxy-2-oxopentanoate | system | 4.2.1.80 | g2370 | -
R00228: acetaldehyde:NAD+ oxidoreductase (CoA-acetylating) | NAD+ + CoA + Acetaldehyde ⇌ NADH + Acetyl-CoA + H+ | system | 1.2.1.10 | g2371 | -
R00238: Acetyl-CoA:acetyl-CoA C-acetyltransferase | 2 Acetyl-CoA ⇌ CoA + Acetoacetyl-CoA | system | 2.3.1.9 | g2299 or g3280 or g3298 or g2206 | -
R01976: (S)-3-Hydroxybutanoyl-CoA:NADP+ oxidoreductase | NADP+ + (S)-3-Hydroxybutanoyl-CoA ⇌ NADPH + H+ + Acetoacetyl-CoA | system | 1.1.1.157 | g2964 or g1630 | -
R00829: succinyl-CoA:acetyl-CoA C-acyltransferase; | Acetyl-CoA + Succinyl-CoA ⇌ CoA + 3-Oxoadipyl-CoA | system | 2.3.1.16, 2.3.1.174 | g3298 or g1632 or g3308 or g2206 | -
R02990: Succinyl-CoA:3-oxoadipate CoA-transferase | Succinyl-CoA + 3-Oxoadipate ⇌ Succinate + 3-Oxoadipyl-CoA | system | 2.8.3.6 | g2208 | -
R05586: dicarboxylate 3oxoacyl-coa thiolase (c7:0) | CoA + 3-Oxopimeloyl-CoA ⇌ Acetyl-CoA + Glutaryl-CoA | system | 2.3.1.16 | g3298 or g3308 or g2206 | -
R02488: glutaryl-CoA:electron-transfer flavoprotein 2,3-oxidoreductase (decarboxylating) | Glutaryl-CoA + Electron-transferring flavoprotein ⇌ CO2 + Crotonoyl-CoA + Reduced electron-transferring flavoprotein | system | 1.3.8.6 | g2671 | -
R03026: (S)-3-hydroxybutanoyl-CoA hydro-lyase | (S)-3-Hydroxybutanoyl-CoA ⇌ H2O + Crotonoyl-CoA | system | 4.2.1.17 | g2964 or g3307 or g2965 or g1729 or g1628 or g2509 or g1178 or g0244 | -
R05579: glutaryl-CoA:(acceptor) 2,3-oxidoreductase (non-decarboxylating) | Acceptor + Glutaryl-CoA ⇌ Reduced acceptor + Glutaconyl-1-CoA | system | 1.3.99.32 | g0245 or g3297 | -
R01301: 4-Hydroxybenzoyl-CoA hydrolase | H2O + 4-Hydroxybenzoyl-CoA ⇌ CoA + 4-Hydroxybenzoate | system | 3.1.2.23 | g3893 or g2335 or g0043 or g0686 | -
R01422: benzoate:CoA ligase (AMP-forming) | ATP + CoA + Benzoate ⇌ Diphosphate + AMP + Benzoyl-CoA | system | 6.2.1.25 | g3257 | -
R01507: 2,3-dihydroxybenzoate:oxygen 3,4-oxidoreductase (decyclizing) | Oxygen + 2,3-Dihydroxybenzoate ⇌ 3-Carboxy-2-hydroxymuconate semialdehyde | system | 1.13.11.14 | g0780 | -
R03470: 4-Carboxymuconolactone carboxy-lyase | 2-Carboxy-2,5-dihydro-5-oxofuran-2-acetate ⇌ CO2 + 2-Oxo-2,3-dihydrofuran-5-acetate | system | 4.1.1.44 | g2839 | -
R02991: 4-carboxymethylbut-3-en-4-olide enol-lactonohydrolase | H2O + 2-Oxo-2,3-dihydrofuran-5-acetate ⇌ 3-Oxoadipate | system | 3.1.1.24 | g3784 or g1579 or g2824 or g3138 or g2666 or g3015 | -
R06990: (S)-5-oxo-2,5-dihydrofuran-2-acetate delta3-delat2-isomerase | (S)-5-Oxo-2,5-dihydrofuran-2-acetate ⇌ 2-Oxo-2,3-dihydrofuran-5-acetate | system | 5.3.3.4 | g0717 | -
R04277: 2-pyrone-4,6-dicarboxylate lactonohydrolase | H2O + 2-Pyrone-4,6-dicarboxylate ⇌ (1E)-4-Oxobut-1-ene-1,2,4-tricarboxylate | system | 3.1.1.57 | g3212 | -
R05305: 3-hydroxypimeloyl-CoA:NAD+ oxidoreductase | NAD+ + 3-Hydroxypimeloyl-CoA ⇌ NADH + H+ + 3-Oxopimeloyl-CoA | system | 1.1.1.35, 1.1.1.259 | g3307 | -
R05582: rxn03864 | NAD+ + 2-Hydroxycyclohexane-1-carboxyl-CoA ⇌ NADH + H+ + 2-Ketocyclohexane-1-carboxyl-CoA | system | 1.1.1.- | g3283 or g0321 or g0091 or g0530 | -
R05620: rxn03896 | ATP + CoA + Cyclohexane-1-carboxylate ⇌ Diphosphate + AMP + Cyclohexane-1-carboxyl-CoA | system | 6.2.1.- | g0257 or g3296 or g2963 | -
R05621: benzoate 1,2-dioxygenase | NADH + Oxygen + H+ + Benzoate ⇌ NAD+ + (1R,6S)-1,6-Dihydroxycyclohexa-2,4-diene-1-carboxylate | system | 1.14.12.10 | g1761 | -
R05622: rxn03898 | NADPH + Oxygen + H+ + Benzoate ⇌ NADP+ + (1R,6S)-1,6-Dihydroxycyclohexa-2,4-diene-1-carboxylate | system | 1.14.12.10 | g1761 | -
R06989: 2,5-Dihydro-5-oxofuran-2-acetate lyase (decyclizing) | cis,cis-Muconate ⇌ (S)-5-Oxo-2,5-dihydrofuran-2-acetate | system | 5.5.1.1 | g1609 | -
R07795: 2,3-dihydroxybenzenesulfonate 2,3-dioxygenase | H2O + Oxygen + 3-Sulfocatechol ⇌ Sulfite + 2-Hydroxymuconate | system | 1.13.11.2 | g2958 or g3487 or g3486 or g0805 | -
R02762: 2-hydroxymuconate semialdehyde:NAD+ 6-oxidoreductase | H2O + NAD+ + 2-Hydroxymuconate semialdehyde ⇌ NADH + H+ + 2-Hydroxymuconate | system | 1.2.1.85 | g2369 | -
R03966: 4-oxalocrotonate tautomerase | 2-Hydroxymuconate ⇌ gamma-Oxalocrotonate | system | 5.3.2.6 | g2806 or g3449 | -
R02602: 4-Oxalocrotonate carboxy-lyase | gamma-Oxalocrotonate ⇌ CO2 + 2-Hydroxy-2,4-pentadienoate | system | 4.1.1.77 | g2373 | -
R10042: phenol hydroxylase | NADH + Oxygen + H+ + Benzene ⇌ H2O + NAD+ + Phenol | system | 1.14.13.- | g3586 or g1761 | -
R10043: phenol hydroxylase | NADH + Oxygen + H+ + Phenol ⇌ H2O + NAD+ + Catechol | system | 1.14.13.- | g3586 or g1761 | -
R00816: catechol:oxygen 2,3-oxidoreductase (decyclizing) | Oxygen + Catechol ⇌ 2-Hydroxymuconate semialdehyde | system | 1.13.11.2 | g2958 or g3487 or g3486 or g0805 | -

Genes: g3687, g2371, g2299, g3280, g3298, g2206, g2372, g2958, g3487, g3486, g0805, g1632, g3308, g3893, g2335, g0043, g0686, g3257, g0780, g2964, g1630, g2671, g2370, g2373, g2369, g2208, g3784, g1579, g2824, g3138, g2666, g3015, g3307, g2965, g1729, g1628, g2509, g1178, g0244, g2839, g2806, g3449, g3212, g0245, g3297, g3283, g0321, g0091, g0530, g0257, g3296, g2963, g1761, g1609, g0717, g3586